One subsystem of Lactobacillus rhamnosus strain Lrh42 (Tjmoutinho/Lactobacillus), a genome-scale metabolic model of Lacticaseibacillus rhamnosus: 52 reactions and 40 genes.
The model file names no subsystems; reactions are grouped by the subsystem or pathway that their identifiers have in BiGG, VMH, KEGG or MetaCyc, so a group may be only a fragment of its pathway.

1. ATP phosphohydrolase (protein-secreting), EC 3.6.1.15, 3.6.1.3, 3.6.1.5
   H2O + ATP -> ADP + Phosphate + H+  (cytosol)
   Genes: 47715_._172_._peg_._1435 or 47715_._172_._peg_._2116

2. guanosine-3',5'-bis(diphosphate) 3'-diphosphohydrolase, EC 3.1.7.2
   H2O + Guanosine 3',5'-bis(diphosphate) -> PPi + GDP  (cytosol)
   Genes: 47715_._172_._peg_._2210

3. ATP:AMP phosphotransferase, EC 2.7.4.3
   ATP + AMP + H+ <-> 2 ADP  (cytosol)
   Genes: 47715_._172_._peg_._2830

4. 2'-Deoxyguanosine 5'-triphosphate:oxydized-thioredoxin 2'-oxidoreductase, EC 1.17.4.2
   GTP + trdrd -> H2O + dGTP + trdox  (cytosol)
   Genes: 47715_._172_._peg_._542

5. ATP:dGDP phosphotransferase, EC 2.7.4.6
   ATP + dGDP <-> ADP + dGTP  (cytosol)
   Genes: 47715_._172_._peg_._957

6. ATP:deoxyguanosine 5'-phosphotransferase, EC 2.7.1.113
   ATP + Deoxyguanosine <-> ADP + H+ + dGMP  (cytosol)
   Genes: (47715_._172_._peg_._1234 and 47715_._172_._peg_._1234) or 47715_._172_._peg_._1234

7. ATP:(d)GMP phosphotransferase, EC 2.7.4.12, 2.7.4.8
   ATP + H+ + dGMP <-> ADP + dGDP  (cytosol)
   Genes: 47715_._172_._peg_._1048 or 47715_._172_._peg_._1048

8. 5-phosphoribosylamine:diphosphate phospho-alpha-D-ribosyltransferase (glutamate-amidating), EC 2.4.2.14
   H2O + L-Glutamine + PRPP -> PPi + L-Glutamate + H+ + 5-Phosphoribosylamine  (cytosol)
   Genes: 47715_._172_._peg_._1182 or 47715_._172_._peg_._805

9. 5-Phospho-D-ribosylamine:glycine ligase (ADP-forming), EC 6.3.4.13
   ATP + Glycine + 5-Phosphoribosylamine -> ADP + Phosphate + H+ + GAR  (cytosol)
   Genes: 47715_._172_._peg_._1178

10. 10-Formyltetrahydrofolate:5'-phosphoribosylglycinamide formyltransferase, EC 2.1.2.2
   10-Formyltetrahydrofolate + GAR <-> H+ + Tetrahydrofolate + N-Formyl-GAR  (cytosol)
   Genes: 47715_._172_._peg_._1180 or 47715_._172_._peg_._1180

11. 10-Formyltetrahydrofolate:5'-phosphoribosyl-5-amino-4-imidazolecarboxamide formyltransferase, EC 2.1.2.3
   10-Formyltetrahydrofolate + AICAR <-> Tetrahydrofolate + FAICAR  (cytosol)
   Genes: 47715_._172_._peg_._1179 and 47715_._172_._peg_._1179

12. IMP 1,2-hydrolase (decyclizing), EC 2.1.2.3, 3.5.4.10
   H2O + IMP <-> FAICAR  (cytosol)
   Genes: 47715_._172_._peg_._1179 and 47715_._172_._peg_._1179

13. 5'-Phosphoribosylformylglycinamide:L-glutamine amido-ligase (ADP-forming), EC 6.3.5.3
   H2O + ATP + L-Glutamine + N-Formyl-GAR -> ADP + Phosphate + L-Glutamate + H+ + 5'-Phosphoribosylformylglycinamidine  (cytosol)
   Genes: (47715_._172_._peg_._1183 or 47715_._172_._peg_._1880) and 47715_._172_._peg_._1881 and 47715_._172_._peg_._1882

14. 2-(Formamido)-N1-(5-phosphoribosyl)acetamidine cyclo-ligase (ADP-forming), EC 6.3.3.1
   ATP + 5'-Phosphoribosylformylglycinamidine <-> ADP + Phosphate + H+ + AIR  (cytosol)
   Genes: 47715_._172_._peg_._1181 or 47715_._172_._peg_._1181

15. ATP:GDP phosphotransferase, EC 2.7.4.6
   ATP + GDP <-> ADP + GTP  (cytosol)
   Genes: 47715_._172_._peg_._957

16. guanosine:phosphate alpha-D-ribosyltransferase, EC 2.4.2.1, 2.4.2.15
   Phosphate + Guanosine <-> Guanine + Ribose 1-phosphate  (cytosol)
   Genes: 47715_._172_._peg_._599

17. GMP:diphosphate 5-phospho-alpha-D-ribosyltransferase, EC 2.4.2.22, 2.4.2.7, 2.4.2.8
   PRPP + Guanine -> PPi + H+ + GMP  (cytosol)
   Genes: 47715_._172_._peg_._2583

18. inosine-5'-phosphate:NADP+ oxidoreductase (aminating), EC 1.6.6.8, 1.7.1.7
   NADPH + 2 H+ + GMP -> NADP + NH3 + IMP  (cytosol)
   Genes: 47715_._172_._peg_._2301

19. IMP:L-aspartate ligase (GDP-forming), EC 6.3.4.4
   GTP + L-Aspartate + IMP -> Phosphate + GDP + 2 H+ + Adenylosuccinate  (cytosol)
   Genes: 47715_._172_._peg_._532

20. N6-(1,2-dicarboxyethyl)AMP AMP-lyase (fumarate-forming), EC 4.3.2.2
   Adenylosuccinate <-> AMP + Fumarate  (cytosol)
   Genes: 47715_._172_._peg_._466 or 47715_._172_._peg_._466

21. 1-(5'-Phosphoribosyl)-5-amino-4-(N-succinocarboxamide)-imidazole AMP-lyase, EC 4.3.2.2
   SAICAR <-> H+ + Fumarate + AICAR  (cytosol)
   Genes: 47715_._172_._peg_._466 or 47715_._172_._peg_._466

22. IMP:NAD+ oxidoreductase, EC 1.1.1.205
   H2O + NAD + IMP <-> NADH + H+ + XMP  (cytosol)
   Genes: 47715_._172_._peg_._1295

23. ATP:GMP phosphotransferase, EC 2.7.4.8
   ATP + H+ + GMP <-> ADP + GDP  (cytosol)
   Genes: 47715_._172_._peg_._1048 or 47715_._172_._peg_._1048

24. Deoxyguanosine:orthophosphate ribosyltransferase, EC 2.4.2.1, 2.4.2.4
   Phosphate + Deoxyguanosine <-> Guanine + deoxyribose-1-phosphate  (cytosol)
   Genes: 47715_._172_._peg_._599

25. Guanine aminohydrolase, EC 3.5.4.3
   H2O + H+ + Guanine -> NH3 + XAN  (cytosol)
   Genes: 47715_._172_._peg_._480 or 47715_._172_._peg_._1656

26. XMP:pyrophosphate phosphoribosyltransferase, EC 2.4.2.22, 2.4.2.8
   PRPP + XAN -> PPi + H+ + XMP  (cytosol)
   Genes: 47715_._172_._peg_._2583 or 47715_._172_._peg_._463

27. Xanthosine:orthophosphate ribosyltransferase, EC 2.4.2.-, 2.4.2.1
   Phosphate + Xanthosine <-> XAN + Ribose 1-phosphate  (cytosol)
   Genes: 47715_._172_._peg_._599

28. inosine:phosphate alpha-D-ribosyltransferase, EC 2.4.2.1, 2.4.2.15
   Phosphate + Inosine <-> HYXN + Ribose 1-phosphate  (cytosol)
   Genes: 47715_._172_._peg_._599

29. IMP:diphosphate phospho-D-ribosyltransferase, EC 2.4.2.8
   PRPP + HYXN -> PPi + H+ + IMP  (cytosol)
   Genes: 47715_._172_._peg_._2583

30. Deoxyinosine:orthophosphate ribosyltransferase, EC 2.4.2.1, 2.4.2.4
   Phosphate + Deoxyinosine <-> HYXN + deoxyribose-1-phosphate  (cytosol)
   Genes: 47715_._172_._peg_._599

31. Deoxyadenosine:orthophosphate ribosyltransferase, EC 2.4.2.1
   Phosphate + Deoxyadenosine <-> Adenine + deoxyribose-1-phosphate  (cytosol)
   Genes: 47715_._172_._peg_._599

32. AMP:diphosphate phospho-D-ribosyltransferase, EC 2.4.2.7, 2.4.2.8
   PRPP + Adenine -> PPi + AMP + H+  (cytosol)
   Genes: 47715_._172_._peg_._2594

33. Adenosine:phosphate alpha-D-ribosyltransferase, EC 2.4.2.1
   Phosphate + Adenosine <-> Adenine + Ribose 1-phosphate  (cytosol)
   Genes: 47715_._172_._peg_._599

34. urate-3-ribonucleoside:phosphate D-ribosyltransferase, EC 2.4.2.16
   Phosphate + Urate-3-ribonucleoside <-> Urate + Ribose 1-phosphate  (cytosol)
   Genes: 47715_._172_._peg_._1657

35. 1-(5-Phosphoribosyl)-5-amino-4-carboxyimidazole:L-aspartate ligase (ADP-forming), EC 6.3.2.6
   ATP + L-Aspartate + 5'-Phosphoribosyl-4-carboxy-5-aminoimidazole -> ADP + Phosphate + H+ + SAICAR  (cytosol)
   Genes: 47715_._172_._peg_._1883 or 47715_._172_._peg_._1181

36. ATP:IDP phosphotransferase, EC 2.7.4.6
   ATP + IDP <-> ADP + ITP  (cytosol)
   Genes: 47715_._172_._peg_._957

37. ADPribose ribophosphohydrolase, EC 3.6.1.-, 3.6.1.13, 3.6.1.21
   H2O + ADPribose -> AMP + 2 H+ + ribose-5-phosphate  (cytosol)
   Genes: 47715_._172_._peg_._2540 or 47715_._172_._peg_._2665

38. ATP:deoxyadenosine 5'-phosphotransferase, EC 2.7.1.76
   ATP + Deoxyadenosine <-> ADP + H+ + dAMP  (cytosol)
   Genes: 47715_._172_._peg_._1234 and 47715_._172_._peg_._1234

39. ATP:dAMP phosphotransferase, EC 2.7.4.11, 2.7.4.3
   ATP + H+ + dAMP <-> ADP + dADP  (cytosol)
   Genes: 47715_._172_._peg_._2830

40. ATP:dADP phosphotransferase, EC 2.7.4.6
   ATP + dADP <-> ADP + dATP  (cytosol)
   Genes: 47715_._172_._peg_._957

41. 2'-Deoxyadenosine 5'-diphosphate:oxidized-thioredoxin 2'-oxidoreductase, EC 1.17.4.1
   ADP + trdrd -> H2O + dADP + trdox  (cytosol)
   Genes: 47715_._172_._peg_._2635 and 47715_._172_._peg_._2636 and 47715_._172_._peg_._967

42. ATP:GTP 3'-diphosphotransferase, EC 2.7.6.5
   ATP + GTP <-> AMP + 2 H+ + Guanosine 5'-triphosphate,3'-diphosphate  (cytosol)
   Genes: 47715_._172_._peg_._2210 or 47715_._172_._peg_._2310

43. ATP diphosphate-lyase (cyclizing; 3',5'-cyclic-AMP-forming), EC 4.6.1.1
   ATP -> PPi + H+ + cAMP  (cytosol)
   Genes: 47715_._172_._peg_._2311 or 47715_._172_._peg_._2311

44. 2',3'-Cyclic AMP 3'-nucleotidohydrolase, EC 3.1.4.16
   H2O + 2',3'-Cyclic AMP -> H+ + 3'-AMP  (cytosol)
   Genes: 47715_._172_._peg_._1980

45. 2',3'-Cyclic GMP 3'-nucleotidohydrolase, EC 3.1.4.16
   H2O + 2',3'-Cyclic GMP -> H+ + Gp  (cytosol)
   Genes: 47715_._172_._peg_._1980

46. ATP:adenosine 5'-phosphotransferase, EC 2.7.1.20, 2.7.1.74
   ATP + Adenosine <-> ADP + AMP + H+  (cytosol)
   Genes: 47715_._172_._peg_._1128

47. 2'-Deoxyguanosine 5'-diphosphate:oxidized-thioredoxin 2'-oxidoreductase, EC 1.17.4.1
   GDP + trdrd -> H2O + dGDP + trdox  (cytosol)
   Genes: 47715_._172_._peg_._2635 and 47715_._172_._peg_._2636 and 47715_._172_._peg_._967

48. 5-Hydroxyisourate amidohydrolase, EC 3.5.2.17
   H2O + 5-Hydroxyisourate -> H+ + 5-Hydroxy-2-oxo-4-ureido-2,5-dihydro-1H-imidazole-5-carboxylate  (cytosol)
   Genes: 47715_._172_._peg_._2653

49. rxn04457
   5-Hydroxy-2-oxo-4-ureido-2,5-dihydro-1H-imidazole-5-carboxylate -> CO2 + (R)-Allantoin  (cytosol)

50. Deoxyadenosine aminohydrolase, EC 3.5.4.4
   H2O + H+ + Deoxyadenosine -> NH3 + Deoxyinosine  (cytosol)
   Genes: 47715_._172_._peg_._1656

51. Adenosine aminohydrolase, EC 3.5.4.4
   H2O + H+ + Adenosine -> NH3 + Inosine  (cytosol)
   Genes: 47715_._172_._peg_._1656

52. 2'-Deoxyadenosine 5'-triphosphate:oxydized-thioredoxin 2'-oxidoreductase, EC 1.17.4.2
   ATP + trdrd -> H2O + dATP + trdox  (cytosol)
   Genes: 47715_._172_._peg_._542

Genes: 47715_._172_._peg_._2583, 47715_._172_._peg_._1435, 47715_._172_._peg_._2116, 47715_._172_._peg_._599, 47715_._172_._peg_._466, 47715_._172_._peg_._2210, 47715_._172_._peg_._2301, 47715_._172_._peg_._2830, 47715_._172_._peg_._542, 47715_._172_._peg_._1234, 47715_._172_._peg_._2594, 47715_._172_._peg_._1182, 47715_._172_._peg_._805, 47715_._172_._peg_._957, 47715_._172_._peg_._532, 47715_._172_._peg_._1048, 47715_._172_._peg_._1883, 47715_._172_._peg_._1181, 47715_._172_._peg_._463, 47715_._172_._peg_._1179, 47715_._172_._peg_._2540, 47715_._172_._peg_._2665, 47715_._172_._peg_._1178, 47715_._172_._peg_._1657, 47715_._172_._peg_._2635, 47715_._172_._peg_._2636, 47715_._172_._peg_._967, 47715_._172_._peg_._2310, 47715_._172_._peg_._2311, 47715_._172_._peg_._1980, 47715_._172_._peg_._1295, 47715_._172_._peg_._1183, 47715_._172_._peg_._1880, 47715_._172_._peg_._1881, 47715_._172_._peg_._1882, 47715_._172_._peg_._1128, 47715_._172_._peg_._2653, 47715_._172_._peg_._480, 47715_._172_._peg_._1656, 47715_._172_._peg_._1180

Subsystem: Purine metabolism